Transport, periplasmatic in Escherichia coli 99 0741 (part 3 of 6)
Subsystem of AGORA2 Escherichia coli 99 0741, a genome-scale metabolic model of Escherichia coli 99 0741, version 2.01. It holds 1154 reactions.

378. Copper export via ATPase, periplasmatic (Cut1pp)
   ATP [cytosol] + Cu2+ [cytosol] + H2O [cytosol] -> ADP [cytosol] + Cu2+ [periplasm] + H+ [cytosol] + phosphate [cytosol]

379. cerivastatin-M1-glucuronide diffusion extracellular to periplasm (CVM1GLUCtex)
   cerivastatin-M1-glucuronide [extracellular space] <-> cerivastatin-M1-glucuronide [periplasm]

380. Glucuronate transport in via proton symport cerivastatin-M1-glucuronide, periplasmatic (CVM1GLUCt2pp)
   cerivastatin-M1-glucuronide [periplasm] + H+ [periplasm] -> cerivastatin-M1-glucuronide [cytosol] + H+ [cytosol]

381. cerivastatin-M23-glucuronide diffusion extracellular to periplasm (CVM23GLUCtex)
   cerivastatin-M23-glucuronide [extracellular space] <-> cerivastatin-M23-glucuronide [periplasm]

382. Glucuronate transport in via proton symport cerivastatin-M23-glucuronide, periplasmatic (CVM23GLUCt2pp)
   cerivastatin-M23-glucuronide [periplasm] + H+ [periplasm] -> cerivastatin-M23-glucuronide [cytosol] + H+ [cytosol]

383. Cyanate diffusion extracellular to periplasm (CYNTtex)
   Cyanate [extracellular space] <-> Cyanate [periplasm]

384. Cyanate transport via proton symport, periplasmatic (CYNTt2pp)
   Cyanate [periplasm] + H+ [periplasm] -> Cyanate [cytosol] + H+ [cytosol]

385. Cytidine diffusion extracellular to periplasm (CYTDtex)
   Cytidine [extracellular space] <-> Cytidine [periplasm]

386. cytidine transport in via proton symport, periplasmatic (CYTDt2pp)
   Cytidine [periplasm] + H+ [periplasm] -> Cytidine [cytosol] + H+ [cytosol]

387. Cytidine Transport in via Sodium Symport, periplasmatic (CYTDt4pp)
   Cytidine [periplasm] + Sodium [periplasm] -> Cytidine [cytosol] + Sodium [cytosol]

388. Clonazepam diffusion extracellular to periplasm (CZPtex)
   Clonazepam [extracellular space] <-> Clonazepam [periplasm]

389. Deaminated Amiodarone Glucuronide (M14) diffusion extracellular to periplasm (DAA_GLCtex)
   Deaminated Amiodarone Glucuronide (M14) [extracellular space] <-> Deaminated Amiodarone Glucuronide (M14) [periplasm]

390. Glucuronate transport in via proton symport Deaminated Amiodarone Glucuronide (M14), periplasmatic (DAA_GLCt2pp)
   Deaminated Amiodarone Glucuronide (M14) [periplasm] + H+ [periplasm] -> Deaminated Amiodarone Glucuronide (M14) [cytosol] + H+ [cytosol]

391. beta-glucuronidase reaction product export Deaminated Amiodarone (M5), periplasmatic (DAAtepp)
   Deaminated Amiodarone (M5) [cytosol] -> Deaminated Amiodarone (M5) [periplasm]

392. Deaminated Amiodarone (M5) diffusion extracellular to periplasm (DAAtex)
   Deaminated Amiodarone (M5) [extracellular space] <-> Deaminated Amiodarone (M5) [periplasm]

393. 2-deoxyadenosine diffusion extracellular to periplasm (DAD_2tex)
   2-deoxyadenosine [extracellular space] <-> 2-deoxyadenosine [periplasm]

394. deoxyadenosine transport in via proton symport reversible, periplasmatic (DADNt2rpp)
   2-deoxyadenosine [periplasm] + H+ [periplasm] <-> 2-deoxyadenosine [cytosol] + H+ [cytosol]

395. Diclofenac Acyl Glucuronide diffusion extracellular to periplasm (DCF_GLCtex)
   Diclofenac Acyl Glucuronide [extracellular space] <-> Diclofenac Acyl Glucuronide [periplasm]

396. Glucuronate transport in via proton symport Diclofenac Acyl Glucuronide, periplasmatic (DCF_GLCt2pp)
   Diclofenac Acyl Glucuronide [periplasm] + H+ [periplasm] -> Diclofenac Acyl Glucuronide [cytosol] + H+ [cytosol]

397. beta-glucuronidase reaction product export Diclofenac, periplasmatic (DCFtepp)
   Diclofenac [cytosol] -> Diclofenac [periplasm]

398. Diclofenac diffusion extracellular to periplasm (DCFtex)
   Diclofenac [extracellular space] <-> Diclofenac [periplasm]

399. deoxycholic acid diffusion extracellular to periplasm (DCHACtex)
   deoxycholic acid [extracellular space] <-> deoxycholic acid [periplasm]

400. Deoxycytidine diffusion extracellular to periplasm (DCYTtex)
   Deoxycytidine [extracellular space] <-> Deoxycytidine [periplasm]

401. deoxycytidine transport in via proton symport reversible, periplasmatic (DCYTt2rpp)
   Deoxycytidine [periplasm] + H+ [periplasm] <-> Deoxycytidine [cytosol] + H+ [cytosol]

402. Di-N-Desethylamiodarone Glucuronide Conjugate (DDEA_Glc)  diffusion extracellular to periplasm (DDEA_GLCtex)
   Di-N-Desethylamiodarone Glucuronide Conjugate (DDEA_Glc) [extracellular space] <-> Di-N-Desethylamiodarone Glucuronide Conjugate (DDEA_Glc) [periplasm]

403. Glucuronate transport in via proton symport Di-N-Desethylamiodarone Glucuronide Conjugate (DDEA_Glc), periplasmatic (DDEA_GLCt2pp)
   Di-N-Desethylamiodarone Glucuronide Conjugate (DDEA_Glc) [periplasm] + H+ [periplasm] -> Di-N-Desethylamiodarone Glucuronide Conjugate (DDEA_Glc) [cytosol] + H+ [cytosol]

404. beta-glucuronidase reaction product export Di-N-Desethylamiodarone (DDEA), periplasmatic (DDEAtepp)
   Di-N-Desethylamiodarone (DDEA) [cytosol] -> Di-N-Desethylamiodarone (DDEA) [periplasm]

405. Di-N-Desethylamiodarone (DDEA)  diffusion extracellular to periplasm (DDEAtex)
   Di-N-Desethylamiodarone (DDEA) [extracellular space] <-> Di-N-Desethylamiodarone (DDEA) [periplasm]

406. Desmethylastemozole Glucuronide diffusion extracellular to periplasm (DES_ASTZL_GLCtex)
   Desmethylastemozole Glucuronide [extracellular space] <-> Desmethylastemozole Glucuronide [periplasm]

407. Glucuronate transport in via proton symport Desmethylastemozole Glucuronide, periplasmatic (DES_ASTZL_GLCt2pp)
   Desmethylastemozole Glucuronide [periplasm] + H+ [periplasm] -> Desmethylastemozole Glucuronide [cytosol] + H+ [cytosol]

408. beta-glucuronidase reaction product export Desmethylastemizole, periplasmatic (DES_ASTZLtepp)
   Desmethylastemizole [cytosol] -> Desmethylastemizole [periplasm]

409. Desmethylastemizole diffusion extracellular to periplasm (DES_ASTZLtex)
   Desmethylastemizole [extracellular space] <-> Desmethylastemizole [periplasm]

410. Gemcitabine diffusion extracellular to periplasm (DFDCYTDtex)
   Gemcitabine [extracellular space] <-> Gemcitabine [periplasm]

411. Cytidine Deaminase (Gemcitabine), periplasmatic (DFDCYTDDepp)
   Gemcitabine + H2O + H+ -> 2,2-Difluorodeoxyuridine + Ammonium  (periplasm)

412. 2,2-Difluorodeoxyuridine diffusion extracellular to periplasm (DFDURItex)
   2,2-Difluorodeoxyuridine [extracellular space] <-> 2,2-Difluorodeoxyuridine [periplasm]

413. glycochenodeoxycholate diffusion extracellular to periplasm (DGCHOLtex)
   glycochenodeoxycholate [extracellular space] <-> glycochenodeoxycholate [periplasm]

414. Deoxyguanosine diffusion extracellular to periplasm (DGSNtex)
   Deoxyguanosine [extracellular space] <-> Deoxyguanosine [periplasm]

415. deoxyguanosine transport in via proton symport, periplasmatic (DGSNt2pp)
   Deoxyguanosine [periplasm] + H+ [periplasm] -> Deoxyguanosine [cytosol] + H+ [cytosol]

416. 5,6-Dihydro-5-fluorouracil diffusion extracellular to periplasm (DH5FURAtex)
   5,6-Dihydro-5-fluorouracil [extracellular space] <-> 5,6-Dihydro-5-fluorouracil [periplasm]

417. 5,6-Dihydro 5-Fluoro Uracil Transport via Faciliated Diffusion, periplasmatic (DH5FURAtpp)
   5,6-Dihydro-5-fluorouracil [periplasm] <-> 5,6-Dihydro-5-fluorouracil [cytosol]

418. 2,3-dihydroxicinnamic acid diffusion extracellular to periplasm (DHCINNMtex)
   2,3-dihydroxicinnamic acid [extracellular space] <-> 2,3-dihydroxicinnamic acid [periplasm]

419. 2,3-dihydroxicinnamic acid transport in via proton symport reversible, periplasmatic (DHCINNMt2rpp)
   2,3-dihydroxicinnamic acid [periplasm] + H+ [periplasm] <-> 2,3-dihydroxicinnamic acid [cytosol] + H+ [cytosol]

420. 3-(2,3-Dihydroxyphenyl)propanoate diffusion extracellular to periplasm (DHPPPNtex)
   3-(2,3-Dihydroxyphenyl)propanoate [extracellular space] <-> 3-(2,3-Dihydroxyphenyl)propanoate [periplasm]

421. 3-(2,3-Dihydroxyphenyl)propanoate transport in via proton symport reversible, periplasmatic (DHPPPNt2rpp)
   3-(2,3-Dihydroxyphenyl)propanoate [periplasm] + H+ [periplasm] <-> 3-(2,3-Dihydroxyphenyl)propanoate [cytosol] + H+ [cytosol]

422. Digoxin 16-Glucuronide diffusion extracellular to periplasm (DIGOXIN_GLCtex)
   Digoxin 16-Glucuronide [extracellular space] <-> Digoxin 16-Glucuronide [periplasm]

423. Glucuronate transport in via proton symport Digoxin 16-Glucuronide, periplasmatic (DIGOXIN_GLCt2pp)
   Digoxin 16-Glucuronide [periplasm] + H+ [periplasm] -> Digoxin 16-Glucuronide [cytosol] + H+ [cytosol]

424. beta-glucuronidase reaction product export Digoxin, periplasmatic (DIGOXINtepp)
   Digoxin [cytosol] -> Digoxin [periplasm]

425. Digoxin diffusion extracellular to periplasm (DIGOXINtex)
   Digoxin [extracellular space] <-> Digoxin [periplasm]

426. Deoxyinosine diffusion extracellular to periplasm (DINtex)
   Deoxyinosine [extracellular space] <-> Deoxyinosine [periplasm]

427. deoxyinosine transport in via proton symport, periplasmatic (DINSt2pp)
   Deoxyinosine [periplasm] + H+ [periplasm] -> Deoxyinosine [cytosol] + H+ [cytosol]

428. Deleobuvir Glucuronide diffusion extracellular to periplasm (DLB_GLCtex)
   Deleobuvir Glucuronide [extracellular space] <-> Deleobuvir Glucuronide [periplasm]

429. Glucuronate transport in via proton symport Deleobuvir Glucuronide, periplasmatic (DLB_GLCt2pp)
   Deleobuvir Glucuronide [periplasm] + H+ [periplasm] -> Deleobuvir Glucuronide [cytosol] + H+ [cytosol]

430. beta-glucuronidase reaction product export Deleobuvir, periplasmatic (DLBtepp)
   Deleobuvir [cytosol] -> Deleobuvir [periplasm]

431. Deleobuvir diffusion extracellular to periplasm (DLBtex)
   Deleobuvir [extracellular space] <-> Deleobuvir [periplasm]

432. Dimethylamine diffusion extracellular to periplasm (DMAtex)
   Dimethylamine [extracellular space] <-> Dimethylamine [periplasm]

433. Dimethylamine transport via proton symport, reversible, periplasmatic (DMAt2rpp)
   Dimethylamine [periplasm] + H+ [periplasm] <-> Dimethylamine [cytosol] + H+ [cytosol]

434. Dimethyl sulfoxide diffusion extracellular to periplasm (DMSOtex)
   Dimethyl sulfoxide [extracellular space] <-> Dimethyl sulfoxide [periplasm]

435. Dimethyl sulfide diffusion extracellular to periplasm (DMStex)
   Dimethyl sulfide [extracellular space] <-> Dimethyl sulfide [periplasm]

436. beta-glucuronidase reaction product export 5-O-Desmethyl Donepezil, periplasmatic (DNPZ_5DEStepp)
   5-O-Desmethyl Donepezil [cytosol] -> 5-O-Desmethyl Donepezil [periplasm]

437. 5-O-Desmethyl Donepezil diffusion extracellular to periplasm (DNPZ_5DEStex)
   5-O-Desmethyl Donepezil [extracellular space] <-> 5-O-Desmethyl Donepezil [periplasm]

438. beta-glucuronidase reaction product export 6-O-Desmethyldonepezil, periplasmatic (DNPZ_6DEStepp)
   6-O-Desmethyldonepezil [cytosol] -> 6-O-Desmethyldonepezil [periplasm]

439. 6-O-Desmethyldonepezil diffusion extracellular to periplasm (DNPZ_6DEStex)
   6-O-Desmethyldonepezil [extracellular space] <-> 6-O-Desmethyldonepezil [periplasm]

440. Donepezil Metabolite M11 diffusion extracellular to periplasm (DNPZ_M11tex)
   Donepezil Metabolite M11 [extracellular space] <-> Donepezil Metabolite M11 [periplasm]

441. Glucuronate transport in via proton symport Donepezil Metabolite M11, periplasmatic (DNPZ_M11t2pp)
   Donepezil Metabolite M11 [periplasm] + H+ [periplasm] -> Donepezil Metabolite M11 [cytosol] + H+ [cytosol]

442. Donepezil Metabolite M12 diffusion extracellular to periplasm (DNPZ_M12tex)
   Donepezil Metabolite M12 [extracellular space] <-> Donepezil Metabolite M12 [periplasm]

443. Glucuronate transport in via proton symport Donepezil Metabolite M12, periplasmatic (DNPZ_M12t2pp)
   Donepezil Metabolite M12 [periplasm] + H+ [periplasm] -> Donepezil Metabolite M12 [cytosol] + H+ [cytosol]

444. Donepezil Metabolite M13 diffusion extracellular to periplasm (DNPZ_M13tex)
   Donepezil Metabolite M13 [extracellular space] <-> Donepezil Metabolite M13 [periplasm]

445. Glucuronate transport in via proton symport Donepezil Metabolite M13, periplasmatic (DNPZ_M13t2pp)
   Donepezil Metabolite M13 [periplasm] + H+ [periplasm] -> Donepezil Metabolite M13 [cytosol] + H+ [cytosol]

446. Donepezil Metabolite M14 diffusion extracellular to periplasm (DNPZ_M14tex)
   Donepezil Metabolite M14 [extracellular space] <-> Donepezil Metabolite M14 [periplasm]

447. Glucuronate transport in via proton symport Donepezil Metabolite M14, periplasmatic (DNPZ_M14t2pp)
   Donepezil Metabolite M14 [periplasm] + H+ [periplasm] -> Donepezil Metabolite M14 [cytosol] + H+ [cytosol]

448. beta-glucuronidase reaction product export Donepezil Metabolite M9, periplasmatic (DNPZ_M9tepp)
   Donepezil Metabolite M9 [cytosol] -> Donepezil Metabolite M9 [periplasm]

449. Donepezil Metabolite M9 diffusion extracellular to periplasm (DNPZ_M9tex)
   Donepezil Metabolite M9 [extracellular space] <-> Donepezil Metabolite M9 [periplasm]

450. Etravarine Dihydroxylated Glucuronide diffusion extracellular to periplasm (DOH_ETR_GLCtex)
   Etravarine Dihydroxylated Glucuronide [extracellular space] <-> Etravarine Dihydroxylated Glucuronide [periplasm]

451. Glucuronate transport in via proton symport Etravarine Dihydroxylated Glucuronide, periplasmatic (DOH_ETR_GLCt2pp)
   Etravarine Dihydroxylated Glucuronide [periplasm] + H+ [periplasm] -> Etravarine Dihydroxylated Glucuronide [cytosol] + H+ [cytosol]

452. beta-glucuronidase reaction product export Etravarine Dihydroxylated (M4  M5  M6), periplasmatic (DOH_ETRtepp)
   Etravarine Dihydroxylated (M4, M5, M6) [cytosol] -> Etravarine Dihydroxylated (M4, M5, M6) [periplasm]

453. Etravarine Dihydroxylated (M4, M5, M6) diffusion extracellular to periplasm (DOH_ETRtex)
   Etravarine Dihydroxylated (M4, M5, M6) [extracellular space] <-> Etravarine Dihydroxylated (M4, M5, M6) [periplasm]

454. Dihydroxyvoriconazole Glucuronide diffusion extracellular to periplasm (DOH_VCZ_GLCtex)
   Dihydroxyvoriconazole Glucuronide [extracellular space] <-> Dihydroxyvoriconazole Glucuronide [periplasm]

455. Glucuronate transport in via proton symport Dihydroxyvoriconazole Glucuronide, periplasmatic (DOH_VCZ_GLCt2pp)
   Dihydroxyvoriconazole Glucuronide [periplasm] + H+ [periplasm] -> Dihydroxyvoriconazole Glucuronide [cytosol] + H+ [cytosol]

456. beta-glucuronidase reaction product export Dihydroxyvoriconazole, periplasmatic (DOH_VCZtepp)
   Dihydroxyvoriconazole [cytosol] -> Dihydroxyvoriconazole [periplasm]

457. Dihydroxyvoriconazole diffusion extracellular to periplasm (DOH_VCZtex)
   Dihydroxyvoriconazole [extracellular space] <-> Dihydroxyvoriconazole [periplasm]

458. 2-deoxy-D-ribose diffusion extracellular to periplasm (DRIBtex)
   2-deoxy-D-ribose [extracellular space] <-> 2-deoxy-D-ribose [periplasm]

459. Deoxyribose transport via ABC system, periplasmatic (DRIBabcpp)
   ATP [cytosol] + 2-deoxy-D-ribose [periplasm] + H2O [cytosol] -> ADP [cytosol] + 2-deoxy-D-ribose [cytosol] + H+ [cytosol] + phosphate [cytosol]

460. Deoxyuridine diffusion extracellular to periplasm (DURItex)
   Deoxyuridine [extracellular space] <-> Deoxyuridine [periplasm]

461. deoxyuridine transport in via proton symport, periplasmatic (DURIt2pp)
   Deoxyuridine [periplasm] + H+ [periplasm] -> Deoxyuridine [cytosol] + H+ [cytosol]

462. Dextrorphan O-Glucuronide diffusion extracellular to periplasm (DXO_GLCtex)
   Dextrorphan O-Glucuronide [extracellular space] <-> Dextrorphan O-Glucuronide [periplasm]

463. Glucuronate transport in via proton symport Dextrorphan O-Glucuronide, periplasmatic (DXO_GLCt2pp)
   Dextrorphan O-Glucuronide [periplasm] + H+ [periplasm] -> Dextrorphan O-Glucuronide [cytosol] + H+ [cytosol]

464. beta-glucuronidase reaction product export Dextrorphan, periplasmatic (DXOtepp)
   Dextrorphan [cytosol] -> Dextrorphan [periplasm]

465. Dextrorphan diffusion extracellular to periplasm (DXOtex)
   Dextrorphan [extracellular space] <-> Dextrorphan [periplasm]

466. Efavirenz Glucuronide diffusion extracellular to periplasm (EFV_GLCtex)
   Efavirenz Glucuronide [extracellular space] <-> Efavirenz Glucuronide [periplasm]

467. Glucuronate transport in via proton symport Efavirenz Glucuronide, periplasmatic (EFV_GLCt2pp)
   Efavirenz Glucuronide [periplasm] + H+ [periplasm] -> Efavirenz Glucuronide [cytosol] + H+ [cytosol]

468. beta-glucuronidase reaction product export Efavirenz, periplasmatic (EFVtepp)
   Efavirenz [cytosol] -> Efavirenz [periplasm]

469. Efavirenz diffusion extracellular to periplasm (EFVtex)
   Efavirenz [extracellular space] <-> Efavirenz [periplasm]

470. Eltrombopag Glucuronide (M2) diffusion extracellular to periplasm (ELTR_GLCtex)
   Eltrombopag Glucuronide (M2) [extracellular space] <-> Eltrombopag Glucuronide (M2) [periplasm]

471. Glucuronate transport in via proton symport Eltrombopag Glucuronide (M2), periplasmatic (ELTR_GLCt2pp)
   Eltrombopag Glucuronide (M2) [periplasm] + H+ [periplasm] -> Eltrombopag Glucuronide (M2) [cytosol] + H+ [cytosol]

472. Eltrombopag M3 (Glucuronide Conjugate) diffusion extracellular to periplasm (ELTR_M3tex)
   Eltrombopag M3 (Glucuronide Conjugate) [extracellular space] <-> Eltrombopag M3 (Glucuronide Conjugate) [periplasm]

473. Glucuronate transport in via proton symport Eltrombopag M3 (Glucuronide Conjugate), periplasmatic (ELTR_M3t2pp)
   Eltrombopag M3 (Glucuronide Conjugate) [periplasm] + H+ [periplasm] -> Eltrombopag M3 (Glucuronide Conjugate) [cytosol] + H+ [cytosol]

474. Eltrombopag M4 (Glucuronide Conjugate) diffusion extracellular to periplasm (ELTR_M4tex)
   Eltrombopag M4 (Glucuronide Conjugate) [extracellular space] <-> Eltrombopag M4 (Glucuronide Conjugate) [periplasm]

475. Glucuronate transport in via proton symport Eltrombopag M4 (Glucuronide Conjugate), periplasmatic (ELTR_M4t2pp)
   Eltrombopag M4 (Glucuronide Conjugate) [periplasm] + H+ [periplasm] -> Eltrombopag M4 (Glucuronide Conjugate) [cytosol] + H+ [cytosol]

476. beta-glucuronidase reaction product export Eltrombopag, periplasmatic (ELTRtepp)
   Eltrombopag [cytosol] -> Eltrombopag [periplasm]

477. Eltrombopag diffusion extracellular to periplasm (ELTRtex)
   Eltrombopag [extracellular space] <-> Eltrombopag [periplasm]

478. 17beta-estradiol 3-glucosiduronic acid diffusion extracellular to periplasm (ESTRADIOLGLCtex)
   17beta-estradiol 3-glucosiduronic acid [extracellular space] <-> 17beta-estradiol 3-glucosiduronic acid [periplasm]

479. Glucuronate transport in via proton symport estradiol-17-glucuronide, periplasmatic (ESTRADIOLGLCt2ipp)
   17beta-estradiol 3-glucosiduronic acid [periplasm] + H+ [periplasm] -> 17beta-estradiol 3-glucosiduronic acid [cytosol] + H+ [cytosol]

480. beta-glucuronidase reaction product export estradiol, periplasmatic (ESTRADIOLtepp)
   Estradiol c [cytosol] -> Estradiol c [periplasm]

481. estradiol diffusion extracellular to periplasm (ESTRADIOLtex)
   Estradiol c [extracellular space] <-> Estradiol c [periplasm]

482. 16-Glucuronide-estriol diffusion extracellular to periplasm (ESTRIOLGLCtex)
   16-Glucuronide-estriol [extracellular space] <-> 16-Glucuronide-estriol [periplasm]

483. Glucuronate transport in via proton symport estriol-16-glucuronide, periplasmatic (ESTRIOLGLCt2pp)
   16-Glucuronide-estriol [periplasm] + H+ [periplasm] -> 16-Glucuronide-estriol [cytosol] + H+ [cytosol]

484. beta-glucuronidase reaction product export estriol, periplasmatic (ESTRIOLtepp)
   Estriol c [cytosol] -> Estriol c [periplasm]

485. estriol diffusion extracellular to periplasm (ESTRIOLtex)
   Estriol c [extracellular space] <-> Estriol c [periplasm]

486. estrone 3-glucosiduronic acid diffusion extracellular to periplasm (ESTRONEGLCtex)
   estrone 3-glucosiduronic acid [extracellular space] <-> estrone 3-glucosiduronic acid [periplasm]

487. Glucuronate transport in via proton symport Estrone-3-glucuronide, periplasmatic (ESTRONEGLCt2pp)
   estrone 3-glucosiduronic acid [periplasm] + H+ [periplasm] -> estrone 3-glucosiduronic acid [cytosol] + H+ [cytosol]

488. estrone diffusion extracellular to periplasm (ESTRONEtex)
   Estrone cytosol [extracellular space] <-> Estrone cytosol [periplasm]

489. beta-glucuronidase reaction product export estrone, periplasmatic (ESTRONEtpp)
   Estrone cytosol [cytosol] -> Estrone cytosol [periplasm]

490. etha[c] diffusion extracellular to periplasm (ETHAtex)
   Ethanolamine [extracellular space] <-> Ethanolamine [periplasm]

491. Ethanolamine transport in via proton symport, periplasmatic (ETHAt2pp)
   Ethanolamine [periplasm] + H+ [periplasm] -> Ethanolamine [cytosol] + H+ [cytosol]

492. ethanesulfonate diffusion extracellular to periplasm (ETHSO3tex)
   ethanesulfonate [extracellular space] <-> ethanesulfonate [periplasm]

493. ethanesulfonate transport via ABC system, periplasmatic (ETHSO3abcpp)
   ATP [cytosol] + ethanesulfonate [periplasm] + H2O [cytosol] -> ADP [cytosol] + ethanesulfonate [cytosol] + H+ [cytosol] + phosphate [cytosol]

494. ethanol diffusion extracellular to periplasm (ETOHtex)
   Ethanol [extracellular space] <-> Ethanol [periplasm]

495. ethanol reversible transport via proton symport, periplasmatic (ETOHt2rpp)
   Ethanol [periplasm] + H+ [periplasm] <-> Ethanol [cytosol] + H+ [cytosol]

496. Ezetimibe Glucuronide diffusion extracellular to periplasm (EZTMB_GLCtex)
   Ezetimibe Glucuronide [extracellular space] <-> Ezetimibe Glucuronide [periplasm]

497. Glucuronate transport in via proton symport Ezetimibe Glucuronide, periplasmatic (EZTMB_GLCt2pp)
   Ezetimibe Glucuronide [periplasm] + H+ [periplasm] -> Ezetimibe Glucuronide [cytosol] + H+ [cytosol]

498. beta-glucuronidase reaction product export Ezetimibe, periplasmatic (EZTMBtepp)
   Ezetimibe [cytosol] -> Ezetimibe [periplasm]

499. Ezetimibe diffusion extracellular to periplasm (EZTMBtex)
   Ezetimibe [extracellular space] <-> Ezetimibe [periplasm]

500. formaldehyde diffusion extracellular to periplasm (FALDtex)
   formaldehyde [extracellular space] <-> formaldehyde [periplasm]

501. Free Diffusion, periplasmatic (r1421pp)
   formaldehyde [periplasm] <-> formaldehyde [cytosol]

502. 5-Fluorocytosine diffusion extracellular to periplasm (FCSNtex)
   5-Fluorocytosine [extracellular space] <-> 5-Fluorocytosine [periplasm]

503. 5-fluorocytosine transport via Faciliated Diffusion, periplasmatic (FCSNtpp)
   5-Fluorocytosine [periplasm] <-> 5-Fluorocytosine [cytosol]

504. Fe2+ diffusion extracellular to periplasm (FE2tex)
   Fe2+ [extracellular space] <-> Fe2+ [periplasm]

505. iron (II) transport via ABC system, periplasmatic (FE2abcpp)
   ATP [cytosol] + Fe2+ [periplasm] + H2O [cytosol] -> ADP [cytosol] + Fe2+ [cytosol] + H+ [cytosol] + phosphate [cytosol]

506. Fe3+ diffusion extracellular to periplasm (FE3tex)
   Fe3+ [extracellular space] <-> Fe3+ [periplasm]

507. iron (III) transport via ABC system, periplasmatic (FE3abcpp), EC 3.6.3.30
   ATP [cytosol] + Fe3+ [periplasm] + H2O [cytosol] -> ADP [cytosol] + Fe3+ [cytosol] + H+ [cytosol] + phosphate [cytosol]

508. iron III transport, periplasmatic (FE3t4pp)
   Fe3+ [periplasm] -> Fe3+ [cytosol]

509. Ferrichrome diffusion extracellular to periplasm (FECRMtex)
   Ferrichrome [extracellular space] <-> Ferrichrome [periplasm]

510. Ferrichrome transport via ABC module, periplasmatic (FECRMabcpp), EC 3.6.3.34
   ATP [cytosol] + Ferrichrome [periplasm] + H2O [cytosol] -> ADP [cytosol] + Ferrichrome [cytosol] + H+ [cytosol] + phosphate [cytosol]

511. Folate secretion, periplasmatic (FOLtepp)
   Folate [cytosol] -> Folate [periplasm]

512. Folate diffusion extracellular to periplasm (FOLtex)
   Folate [extracellular space] <-> Folate [periplasm]

513. Formate diffusion extracellular to periplasm (FORtex)
   Formate [extracellular space] <-> Formate [periplasm]

514. formate transport in via proton symport, periplasmatic (FORt2rpp)
   Formate [periplasm] + H+ [periplasm] <-> Formate [cytosol] + H+ [cytosol]

515. D-Fructuronate diffusion extracellular to periplasm (FRUURtex)
   D-Fructuronate [extracellular space] <-> D-Fructuronate [periplasm]

516. D-fructuronate transport via proton symport, reversible, periplasmatic (FRUURt2rpp)
   D-Fructuronate [periplasm] + H+ [periplasm] <-> D-Fructuronate [cytosol] + H+ [cytosol]

517. D-Fructose diffusion extracellular to periplasm (FRUtex)
   D-Fructose [extracellular space] <-> D-Fructose [periplasm]

518. D-fructose transport via PEP:Pyr PTS, periplasmatic (FRUptspp)
   D-Fructose [periplasm] + Phosphoenolpyruvate [cytosol] -> D-Fructose 1-phosphate [cytosol] + Pyruvate [cytosol]

519. L-Fucose 1-phosphate diffusion extracellular to periplasm (FUC1P_Ltex)
   L-Fucose 1-phosphate [extracellular space] <-> L-Fucose 1-phosphate [periplasm]

520. Fucose 1-phosphate transport via phosphate antiport, periplasmatic (F1PPtpp)
   L-Fucose 1-phosphate [periplasm] + 2 phosphate [cytosol] <-> L-Fucose 1-phosphate [cytosol] + 2 phosphate [periplasm]

521. Fumarate diffusion extracellular to periplasm (FUMtex)
   Fumarate [extracellular space] <-> Fumarate [periplasm]

522. Fumarate transport via proton symport (2 H), periplasmatic (FUMt2_2pp)
   Fumarate [periplasm] + 2 H+ [periplasm] -> Fumarate [cytosol] + 2 H+ [cytosol]

523. Fumarate transport via diffusion, periplasmatic (FUMtpp)
   Fumarate [cytosol] <-> Fumarate [periplasm]

524. fumarate irreversible transport via symport, periplasmatic (FUMt2pp)
   Fumarate [periplasm] + H+ [periplasm] -> Fumarate [cytosol] + H+ [cytosol]

525. fluvstatin-glucuronide diffusion extracellular to periplasm (FVSGLUCtex)
   fluvstatin-glucuronide [extracellular space] <-> fluvstatin-glucuronide [periplasm]

526. Glucuronate transport in via proton symport fluvstatin-glucuronide, periplasmatic (FVSGLUCt2pp)
   fluvstatin-glucuronide [periplasm] + H+ [periplasm] -> fluvstatin-glucuronide [cytosol] + H+ [cytosol]

527. des-isopropyl-dihydro-fluvastatin-tetranor-glucuronide diffusion extracellular to periplasm (FVSTETGLUtex)
   des-isopropyl-dihydro-fluvastatin-tetranor-glucuronide [extracellular space] <-> des-isopropyl-dihydro-fluvastatin-tetranor-glucuronide [periplasm]

528. Glucuronate transport in via proton symport des-isopropyl-dihydro-fluvastatin-tetranor-glucuronide, periplasmatic (FVSTETGLUt2pp)
   des-isopropyl-dihydro-fluvastatin-tetranor-glucuronide [periplasm] + H+ [periplasm] -> des-isopropyl-dihydro-fluvastatin-tetranor-glucuronide [cytosol] + H+ [cytosol]

529. beta-glucuronidase reaction product export des-isopropyl-dihydro-fluvastatin-tetranor, periplasmatic (FVSTETtepp)
   des-isopropyl-dihydro-fluvastatin-tetranor [cytosol] -> des-isopropyl-dihydro-fluvastatin-tetranor [periplasm]

530. des-isopropyl-dihydro-fluvastatin-tetranor diffusion extracellular to periplasm (FVSTETtex)
   des-isopropyl-dihydro-fluvastatin-tetranor [extracellular space] <-> des-isopropyl-dihydro-fluvastatin-tetranor [periplasm]

531. beta-glucuronidase reaction product export fluvastatin, periplasmatic (FVStepp)
   fluvastatin [cytosol] -> fluvastatin [periplasm]

532. fluvastatin diffusion extracellular to periplasm (FVStex)
   fluvastatin [extracellular space] <-> fluvastatin [periplasm]

533. D-Glucose 6-phosphate diffusion extracellular to periplasm (G6Ptex)
   D-Glucose 6-phosphate [extracellular space] <-> D-Glucose 6-phosphate [periplasm]

534. Glucose-6-phosphate transport via phosphate antiport, periplasmatic (G6Pt6_2pp)
   D-Glucose 6-phosphate [periplasm] + 2 phosphate [cytosol] -> D-Glucose 6-phosphate [cytosol] + 2 phosphate [periplasm]

535. D-Galactonate diffusion extracellular to periplasm (GALCTN_Dtex)
   D-Galactonate [extracellular space] <-> D-Galactonate [periplasm]

536. D-galactonate transport via proton symport, reversible, periplasmatic (GALCTNt2rpp)
   D-Galactonate [periplasm] + H+ [periplasm] <-> D-Galactonate [cytosol] + H+ [cytosol]

537. D-Galactarate diffusion extracellular to periplasm (GALCT_Dtex)
   D-Galactarate [extracellular space] <-> D-Galactarate [periplasm]

538. galactarate transport in via proton symport, periplasmatic (GALACtpp)
   D-Galactarate [periplasm] + H+ [periplasm] <-> D-Galactarate [cytosol] + H+ [cytosol]

539. galactitol diffusion extracellular to periplasm (GALTtex)
   galactitol [extracellular space] <-> galactitol [periplasm]

540. Galactitol transport via PEP:Pyr PTS, periplasmatic (GALTptspp)
   galactitol [periplasm] + Phosphoenolpyruvate [cytosol] -> Galactitol 1-phosphate [cytosol] + Pyruvate [cytosol]

541. galacturonate transport in via proton symport, periplasmatic (GALURt2rpp)
   D-Galacturonate [cytosol] + H+ [cytosol] <-> D-Galacturonate [periplasm] + H+ [periplasm]

542. D-Galacturonate diffusion extracellular to periplasm (GALURtex)
   D-Galacturonate [extracellular space] <-> D-Galacturonate [periplasm]

543. D-Galactose diffusion extracellular to periplasm (GALtex)
   D-Galactose [extracellular space] <-> D-Galactose [periplasm]

544. D-galactose transport via ABC system, periplasmatic (GALabcpp), EC 3.6.3.17
   ATP [cytosol] + D-Galactose [periplasm] + H2O [cytosol] -> ADP [cytosol] + D-Galactose [cytosol] + H+ [cytosol] + phosphate [cytosol]

545. Galactose Transport (Uniport), periplasmatic (GALt1rpp)
   D-Galactose [periplasm] <-> D-Galactose [cytosol]

546. D-Galactose Transport via Proton Symport, periplasmatic (GALt2_2ipp)
   D-Galactose [periplasm] + 2 H+ [periplasm] -> D-Galactose [cytosol] + 2 H+ [cytosol]

547. D-Glucosamine diffusion extracellular to periplasm (GAMtex)
   D-Glucosamine [extracellular space] <-> D-Glucosamine [periplasm]

548. D-glucosamine transport via PEP:Pyr PTS, periplasmatic (GAMptspp)
   D-Glucosamine [periplasm] + Phosphoenolpyruvate [cytosol] -> D-Glucosamine 6-phosphate [cytosol] + Pyruvate [cytosol]

549. gamma-butyrobetaine transport, periplasmatic (GBBTNtpp)
   gamma-butyrobetaine [cytosol] -> gamma-butyrobetaine [periplasm]

550. Glycocholate diffusion extracellular to periplasm (GCHOLAtex)
   glycocholate [extracellular space] <-> glycocholate [periplasm]

551. glucuronide-conjugate of 3-methoxy-acetaminophen diffusion extracellular to periplasm (GLC3MEACPtex)
   glucuronide-conjugate of 3-methoxy-acetaminophen [extracellular space] <-> glucuronide-conjugate of 3-methoxy-acetaminophen [periplasm]

552. Glucuronate transport in via proton symport glucuronide-conjugate of 3-methoxy-acetaminophen, periplasmatic (GLC3MEACPt2pp)
   glucuronide-conjugate of 3-methoxy-acetaminophen [periplasm] + H+ [periplasm] -> glucuronide-conjugate of 3-methoxy-acetaminophen [cytosol] + H+ [cytosol]

553. D-gluconate diffusion extracellular to periplasm (GLCNtex)
   D-gluconate [extracellular space] <-> D-gluconate [periplasm]

554. D-gluconate transport via proton symport, reversible, periplasmatic (GLCNt2rpp)
   D-gluconate [periplasm] + H+ [periplasm] <-> D-gluconate [cytosol] + H+ [cytosol]

555. D-glucarate(2-) diffusion extracellular to periplasm (GLCRtex)
   D-glucarate(2-) [extracellular space] <-> D-glucarate(2-) [periplasm]

556. glucarate transport in via proton symport, periplasmatic (GLCRt2pp)
   D-glucarate(2-) [periplasm] + H+ [periplasm] <-> D-glucarate(2-) [cytosol] + H+ [cytosol]

557. D-glucuronate diffusion extracellular to periplasm (GLCURtex)
   D-glucuronate [extracellular space] <-> D-glucuronate [periplasm]

558. glucuronate transport in via proton symport, periplasmatic (GLCURt2rpp)
   D-glucuronate [periplasm] + H+ [periplasm] <-> D-glucuronate [cytosol] + H+ [cytosol]

559. D-glucose diffusion extracellular to periplasm (GLC_Dtex)
   D-glucose [extracellular space] <-> D-glucose [periplasm]

560. D-glucose transport via ABC system, periplasmatic (GLCabcpp), EC 3.6.3.17
   ATP [cytosol] + D-glucose [periplasm] + H2O [cytosol] -> ADP [cytosol] + D-glucose [cytosol] + H+ [cytosol] + phosphate [cytosol]

561. D-glucose transport via PEP:Pyr PTS, periplasmatic (GLCptspp)
   D-glucose [periplasm] + Phosphoenolpyruvate [cytosol] -> D-Glucose 6-phosphate [cytosol] + Pyruvate [cytosol]

562. L-glutamine diffusion extracellular to periplasm (GLN_Ltex)
   L-glutamine [extracellular space] <-> L-glutamine [periplasm]

563. L-glutamine transport via ABC system, periplasmatic (GLNabcpp), EC 3.6.3.21
   ATP [cytosol] + L-glutamine [periplasm] + H2O [cytosol] -> ADP [cytosol] + L-glutamine [cytosol] + H+ [cytosol] + phosphate [cytosol]

564. L-glutamine reversible transport via proton symport, periplasmatic (GLNt2rpp)
   L-glutamine [periplasm] + H+ [periplasm] <-> L-glutamine [cytosol] + H+ [cytosol]

565. Galantamine Glucuronide diffusion extracellular to periplasm (GLTMN_GLCtex)
   Galantamine Glucuronide [extracellular space] <-> Galantamine Glucuronide [periplasm]

566. Glucuronate transport in via proton symport Galantamine Glucuronide, periplasmatic (GLTMN_GLCt2pp)
   Galantamine Glucuronide [periplasm] + H+ [periplasm] -> Galantamine Glucuronide [cytosol] + H+ [cytosol]

567. beta-glucuronidase reaction product export Galantamine, periplasmatic (GLTMNtepp)
   Galantamine [cytosol] -> Galantamine [periplasm]

568. Galantamine diffusion extracellular to periplasm (GLTMNtex)
   Galantamine [extracellular space] <-> Galantamine [periplasm]

569. L-glutamate diffusion extracellular to periplasm (GLU_Ltex)
   L-glutamate [extracellular space] <-> L-glutamate [periplasm]

570. L-glutamate transport via ABC system, periplasmatic (GLUabcpp), EC 3.6.3.21
   ATP [cytosol] + L-glutamate [periplasm] + H2O [cytosol] -> ADP [cytosol] + L-glutamate [cytosol] + H+ [cytosol] + phosphate [cytosol]

571. L-glutamate transport in via proton symport, periplasmatic (GLUt2pp)
   L-glutamate [periplasm] + H+ [periplasm] -> L-glutamate [cytosol] + H+ [cytosol]

572. Major Facilitator (Mfs) Tcdb:2.A.18.6.3, periplasmatic (r1144pp)
   L-glutamate [periplasm] + Sodium [periplasm] -> L-glutamate [cytosol] + Sodium [cytosol]

573. Glycyl-L-asparagine diffusion extracellular to periplasm (GLYASNtex)
   Glycyl-L-asparagine [extracellular space] <-> Glycyl-L-asparagine [periplasm]

574. Glycyl-L-asparagine transport via ABC system, periplasmatic (GLYASNabcpp)
   ATP [cytosol] + Glycyl-L-asparagine [periplasm] + H2O [cytosol] -> ADP [cytosol] + Glycyl-L-asparagine [cytosol] + H+ [cytosol] + phosphate [cytosol]

575. Glycyl-L-aspartate diffusion extracellular to periplasm (GLYASPtex)
   Glycyl-L-aspartate [extracellular space] <-> Glycyl-L-aspartate [periplasm]